A KEGG organism pathway
Organism: Citrobacter koseri (Prokaryotes > Bacteria > Enterobacteria > Citrobacter) (part 2 of 10)
Genes are placed on KEGG's reference pathway by orthology. The organism may not use every step.

Reaction sequence 5:
8) 1-(5-Phospho-D-ribosyl)-5-amino-4-imidazolecarboxylate <=> 1-(5'-Phosphoribosyl)-5-amino-4-(N-succinocarboxamide)-imidazole. ATP + 1-(5-Phospho-D-ribosyl)-5-amino-4-imidazolecarboxylate + L-Aspartate <=> ADP + Orthophosphate + 1-(5'-Phosphoribosyl)-5-amino-4-(N-succinocarboxamide)-imidazole (R04591, EC 6.3.2.6). Catalysed by phosphoribosylaminoimidazole-succinocarboxamide synthase: CKO_00311.
9) 1-(5'-Phosphoribosyl)-5-amino-4-(N-succinocarboxamide)-imidazole <=> 1-(5'-Phosphoribosyl)-5-amino-4-imidazolecarboxamide. 1-(5'-Phosphoribosyl)-5-amino-4-(N-succinocarboxamide)-imidazole <=> Fumarate + 1-(5'-Phosphoribosyl)-5-amino-4-imidazolecarboxamide (R04559, EC 4.3.2.2). Catalysed by adenylosuccinate lyase: CKO_01840.
10) 1-(5'-Phosphoribosyl)-5-amino-4-imidazolecarboxamide <=> 1-(5'-Phosphoribosyl)-5-formamido-4-imidazolecarboxamide. 10-Formyltetrahydrofolate + 1-(5'-Phosphoribosyl)-5-amino-4-imidazolecarboxamide <=> Tetrahydrofolate + 1-(5'-Phosphoribosyl)-5-formamido-4-imidazolecarboxamide (R04560, EC 2.1.2.3). Catalysed by phosphoribosylaminoimidazolecarboxamide formyltransferase / IMP cyclohydrolase: CKO_02983.
11) 1-(5'-Phosphoribosyl)-5-formamido-4-imidazolecarboxamide <=> IMP. IMP + H2O <=> 1-(5'-Phosphoribosyl)-5-formamido-4-imidazolecarboxamide (R01127, EC 3.5.4.10). Catalysed by phosphoribosylaminoimidazolecarboxamide formyltransferase / IMP cyclohydrolase: CKO_02983.

Reaction sequence 6:
1) beta-D-Glucose 6-phosphate <=> D-Glucono-1,5-lactone 6-phosphate. beta-D-Glucose 6-phosphate + NADP+ <=> D-Glucono-1,5-lactone 6-phosphate + NADPH + H+ (R02736, EC 1.1.1.363, 1.1.1.49). Catalysed by glucose-6-phosphate 1-dehydrogenase: CKO_01113. Alternatively: beta-D-Glucose 6-phosphate + NAD+ <=> D-Glucono-1,5-lactone 6-phosphate + NADH + H+ (R10907, EC 1.1.1.363). Catalysed by glucose-6-phosphate 1-dehydrogenase: CKO_01113.
2) D-Glucono-1,5-lactone 6-phosphate <=> 6-Phospho-D-gluconate. D-Glucono-1,5-lactone 6-phosphate + H2O <=> 6-Phospho-D-gluconate (R02035, EC 3.1.1.31). Catalysed by 6-phosphogluconolactonase: CKO_02368.
3) 6-Phospho-D-gluconate <=> D-Ribulose 5-phosphate. 6-Phospho-D-gluconate + NADP+ <=> D-Ribulose 5-phosphate + CO2 + NADPH + H+ (R01528, EC 1.1.1.44). Catalysed by 6-phosphogluconate dehydrogenase: CKO_00756. Alternatively: 6-Phospho-D-gluconate + NAD+ <=> D-Ribulose 5-phosphate + CO2 + NADH + H+ (R10221, EC 1.1.1.343). Catalysed by 6-phosphogluconate dehydrogenase: CKO_00756.
4) D-Ribulose 5-phosphate <=> D-Xylulose 5-phosphate (R01529, EC 5.1.3.1). Catalysed by ribulose-phosphate 3-epimerase: CKO_04807.
5) From the product of step 3: D-Ribulose 5-phosphate <=> D-Ribose 5-phosphate. D-Ribose 5-phosphate <=> D-Ribulose 5-phosphate (R01056, EC 5.3.1.6). Catalysed by ribose 5-phosphate isomerase A: CKO_04280; ribose 5-phosphate isomerase B: CKO_03782.
6) D-Ribose 5-phosphate + D-Xylulose 5-phosphate <=> Sedoheptulose 7-phosphate + D-Glyceraldehyde 3-phosphate. Sedoheptulose 7-phosphate + D-Glyceraldehyde 3-phosphate <=> D-Ribose 5-phosphate + D-Xylulose 5-phosphate (R01641, EC 2.2.1.1). Catalysed by transketolase: CKO_00329, CKO_00492, CKO_00493, CKO_04309.
7) Sedoheptulose 7-phosphate + D-Glyceraldehyde 3-phosphate <=> D-Erythrose 4-phosphate + D-Fructose 6-phosphate (R08575, EC 2.2.1.2). Catalysed by transaldolase: CKO_00330, CKO_03378.
8) D-Erythrose 4-phosphate + D-Xylulose 5-phosphate <=> D-Fructose 6-phosphate + D-Glyceraldehyde 3-phosphate. D-Fructose 6-phosphate + D-Glyceraldehyde 3-phosphate <=> D-Erythrose 4-phosphate + D-Xylulose 5-phosphate (R01067, EC 2.2.1.1). Catalysed by transketolase: CKO_00329, CKO_00492, CKO_00493, CKO_04309.
9) D-Fructose 6-phosphate <=> alpha-D-Glucose 6-phosphate. alpha-D-Glucose 6-phosphate <=> D-Fructose 6-phosphate (R13199, EC 5.3.1.9). Catalysed by glucose-6-phosphate isomerase: CKO_03893.
10) alpha-D-Glucose 6-phosphate <=> beta-D-Glucose 6-phosphate (R02739, EC 5.1.3.15, 5.3.1.9). Catalysed by glucose-6-phosphate 1-epimerase: CKO_01801; glucose-6-phosphate isomerase: CKO_03893.

Reaction sequence 7:
1) Pyruvate <=> (S)-2-Acetolactate. (S)-2-Acetolactate + CO2 <=> 2 Pyruvate (R00226, EC 2.2.1.6). Catalysed by acetolactate synthase I/II/III large subunit: CKO_00013, CKO_00107, CKO_03301; acetolactate synthase I/III small subunit: CKO_00011, CKO_03300; acetolactate synthase II small subunit: CKO_00108.
2) (S)-2-Acetolactate <=> 3-Hydroxy-3-methyl-2-oxobutanoic acid (R05071, EC 1.1.1.86). Catalysed by ketol-acid reductoisomerase: CKO_00113.
3) 3-Hydroxy-3-methyl-2-oxobutanoic acid => (R)-2,3-Dihydroxy-3-methylbutanoate. (R)-2,3-Dihydroxy-3-methylbutanoate + NADP+ <=> 3-Hydroxy-3-methyl-2-oxobutanoic acid + NADPH + H+ (R04440, EC 1.1.1.86). Catalysed by ketol-acid reductoisomerase: CKO_00113.
  Alternative to steps 2-3: (S)-2-Acetolactate => (R)-2,3-Dihydroxy-3-methylbutanoate. (R)-2,3-Dihydroxy-3-methylbutanoate + NADP+ <=> (S)-2-Acetolactate + NADPH + H+ (R04439, EC 1.1.1.86). Catalysed by ketol-acid reductoisomerase: CKO_00113.
4) (R)-2,3-Dihydroxy-3-methylbutanoate <=> 3-Methyl-2-oxobutanoic acid. (R)-2,3-Dihydroxy-3-methylbutanoate <=> 3-Methyl-2-oxobutanoic acid + H2O (R04441, EC 4.2.1.9). Catalysed by dihydroxy-acid dehydratase: CKO_00110.
5) 3-Methyl-2-oxobutanoic acid <=> L-Valine. L-Valine + 2-Oxoglutarate <=> 3-Methyl-2-oxobutanoic acid + L-Glutamate (R01214, EC 2.6.1.42). Catalysed by branched-chain amino acid aminotransferase: CKO_00109.
6) New starting compound: 2-Oxobutanoate <=> (S)-2-Aceto-2-hydroxybutanoate. Pyruvate + 2-Oxobutanoate <=> (S)-2-Aceto-2-hydroxybutanoate + CO2 (R08648, EC 2.2.1.6). Catalysed by acetolactate synthase I/II/III large subunit: CKO_00013, CKO_00107, CKO_03301; acetolactate synthase I/III small subunit: CKO_00011, CKO_03300; acetolactate synthase II small subunit: CKO_00108.
7) (S)-2-Aceto-2-hydroxybutanoate <=> (R)-3-Hydroxy-3-methyl-2-oxopentanoate (R05069, EC 1.1.1.86). Catalysed by ketol-acid reductoisomerase: CKO_00113.
8) (R)-3-Hydroxy-3-methyl-2-oxopentanoate => (R)-2,3-Dihydroxy-3-methylpentanoate. (R)-2,3-Dihydroxy-3-methylpentanoate + NADP+ <=> (R)-3-Hydroxy-3-methyl-2-oxopentanoate + NADPH + H+ (R05068, EC 1.1.1.86). Catalysed by ketol-acid reductoisomerase: CKO_00113.
9) (R)-2,3-Dihydroxy-3-methylpentanoate <=> (S)-3-Methyl-2-oxopentanoic acid. (R)-2,3-Dihydroxy-3-methylpentanoate <=> (S)-3-Methyl-2-oxopentanoic acid + H2O (R05070, EC 4.2.1.9). Catalysed by dihydroxy-acid dehydratase: CKO_00110.
10) (S)-3-Methyl-2-oxopentanoic acid <=> L-Isoleucine. L-Isoleucine + 2-Oxoglutarate <=> (S)-3-Methyl-2-oxopentanoic acid + L-Glutamate (R02199, EC 2.6.1.42). Catalysed by branched-chain amino acid aminotransferase: CKO_00109.

Reaction sequence 8 (genes listed for only part of it):
1) L-Methionine <=> S-Adenosyl-L-methionine. Orthophosphate + Diphosphate + S-Adenosyl-L-methionine <=> ATP + L-Methionine + H2O (R00177, EC 2.5.1.6). Catalysed by S-adenosylmethionine synthetase: CKO_04317.
2) S-Adenosyl-L-methionine <=> S-Adenosylmethioninamine. S-Adenosyl-L-methionine + H+ <=> S-Adenosylmethioninamine + CO2 (R00178, EC 4.1.1.50). Catalysed by S-adenosylmethionine decarboxylase: CKO_03248.
3) S-Adenosylmethioninamine <=> 5'-Methylthioadenosine. S-Adenosylmethioninamine + Putrescine <=> 5'-Methylthioadenosine + Spermidine (R01920, EC 2.5.1.16). Catalysed by spermidine synthase: CKO_03247.
4) 5'-Methylthioadenosine <=> 5-Methylthio-D-ribose. 5'-Methylthioadenosine + H2O <=> Adenine + 5-Methylthio-D-ribose (R01401, EC 3.2.2.9). Catalysed by adenosylhomocysteine nucleosidase: CKO_03208.
5) 5-Methylthio-D-ribose <=> S-Methyl-5-thio-D-ribose 1-phosphate. ATP + 5-Methylthio-D-ribose <=> ADP + S-Methyl-5-thio-D-ribose 1-phosphate (R04143, EC 2.7.1.100). Catalysed by 5-methylthioribose kinase: CKO_03975.
  Alternative to steps 4-5: 5'-Methylthioadenosine <=> S-Methyl-5-thio-D-ribose 1-phosphate. 5'-Methylthioadenosine + Orthophosphate <=> Adenine + S-Methyl-5-thio-D-ribose 1-phosphate (R01402, EC 2.4.2.28). Catalysed by purine-nucleoside/S-methyl-5'-thioadenosine phosphorylase / adenosine deaminase: CKO_03915.
6) S-Methyl-5-thio-D-ribose 1-phosphate <=> S-Methyl-5-thio-D-ribulose 1-phosphate (R04420, EC 5.3.1.23). Catalysed by methylthioribose-1-phosphate isomerase: CKO_03974.
7) S-Methyl-5-thio-D-ribulose 1-phosphate <=> 2,3-Diketo-5-methylthiopentyl-1-phosphate. S-Methyl-5-thio-D-ribulose 1-phosphate <=> 2,3-Diketo-5-methylthiopentyl-1-phosphate + H2O (R07392, EC 4.2.1.109). Catalysed by methylthioribulose-1-phosphate dehydratase: CKO_03971.
8) 2,3-Diketo-5-methylthiopentyl-1-phosphate <=> 2-Hydroxy-3-keto-5-methylthiopentenyl-1-phosphate. Reaction R07393. No gene is listed for this step.
9) 2-Hydroxy-3-keto-5-methylthiopentenyl-1-phosphate <=> 1,2-Dihydroxy-5-(methylthio)pent-1-en-3-one. Reaction R07394. No gene is listed for this step.
  Alternative to steps 8-9: 2,3-Diketo-5-methylthiopentyl-1-phosphate <=> 1,2-Dihydroxy-5-(methylthio)pent-1-en-3-one. 2,3-Diketo-5-methylthiopentyl-1-phosphate + H2O <=> 1,2-Dihydroxy-5-(methylthio)pent-1-en-3-one + Orthophosphate (R07395, EC 3.1.3.77). Catalysed by enolase-phosphatase E1: CKO_03972.
10) 1,2-Dihydroxy-5-(methylthio)pent-1-en-3-one <=> 4-Methylthio-2-oxobutanoic acid. 1,2-Dihydroxy-5-(methylthio)pent-1-en-3-one + Oxygen <=> 4-Methylthio-2-oxobutanoic acid + Formate (R07364, EC 1.13.11.54). Catalysed by 1,2-dihydroxy-3-keto-5-methylthiopentene dioxygenase: CKO_03973.
11) 4-Methylthio-2-oxobutanoic acid <=> L-Methionine. 4-Methylthio-2-oxobutanoic acid + L-Glutamate <=> L-Methionine + 2-Oxoglutarate (R07396, EC 2.6.1.57). Catalysed by aromatic-amino-acid transaminase: CKO_03855.

Reaction sequence 9:
1) L-Glutamate <=> L-Glutamyl-tRNA(Glu). tRNA(Glu) + L-Glutamate + ATP <=> L-Glutamyl-tRNA(Glu) + Diphosphate + AMP (R05578, EC 6.1.1.17). Catalysed by glutamyl-tRNA synthetase: CKO_00396.
2) L-Glutamyl-tRNA(Glu) <=> (S)-4-Amino-5-oxopentanoate. L-Glutamyl-tRNA(Glu) + NADPH + H+ <=> (S)-4-Amino-5-oxopentanoate + tRNA(Glu) + NADP+ (R04109, EC 1.2.1.70). Catalysed by glutamyl-tRNA reductase: CKO_01274.
3) (S)-4-Amino-5-oxopentanoate <=> 5-Aminolevulinate. 5-Aminolevulinate <=> (S)-4-Amino-5-oxopentanoate (R02272, EC 5.4.3.8). Catalysed by glutamate-1-semialdehyde 2,1-aminomutase: CKO_03214.
4) 5-Aminolevulinate <=> Porphobilinogen. 2 5-Aminolevulinate <=> Porphobilinogen + 2 H2O (R00036, EC 4.2.1.24). Catalysed by porphobilinogen synthase: CKO_00944, CKO_02807.
5) Porphobilinogen <=> Hydroxymethylbilane. 4 Porphobilinogen + H2O <=> Hydroxymethylbilane + 4 Ammonia (R00084, EC 2.5.1.61). Catalysed by hydroxymethylbilane synthase: CKO_00147.
6) Hydroxymethylbilane <=> Uroporphyrinogen III. Hydroxymethylbilane <=> Uroporphyrinogen III + H2O (R03165, EC 4.2.1.75). Catalysed by uroporphyrinogen-III synthase: CKO_00146.
7) Uroporphyrinogen III <=> Coproporphyrinogen III. Uroporphyrinogen III <=> Coproporphyrinogen III + 4 CO2 (R03197, EC 4.1.1.37). Catalysed by uroporphyrinogen decarboxylase: CKO_02989.
8) Coproporphyrinogen III <=> Protoporphyrinogen IX. Coproporphyrinogen III + Oxygen <=> Protoporphyrinogen IX + 2 CO2 + 2 H2O (R03220, EC 1.3.3.3). Catalysed by coproporphyrinogen III oxidase: CKO_00350. Alternatively: Coproporphyrinogen III + 2 S-Adenosyl-L-methionine <=> Protoporphyrinogen IX + 2 CO2 + 2 L-Methionine + 2 5'-Deoxyadenosine (R06895, EC 1.3.98.3). Catalysed by oxygen-independent coproporphyrinogen III oxidase: CKO_03145.
9) Protoporphyrinogen IX <=> Protoporphyrin. Protoporphyrinogen IX + 3 Quinone <=> Protoporphyrin + 3 Hydroquinone (R09489, EC 1.3.5.3). Catalysed by menaquinone-dependent protoporphyrinogen oxidase: CKO_00193.
10) Protoporphyrin <=> Heme. Protoporphyrin + Fe2+ <=> Heme + 2 H+ (R00310, EC 4.98.1.1). Catalysed by protoporphyrin/coproporphyrin ferrochelatase: CKO_02674.

Reaction sequence 10:
1) 5-Phospho-alpha-D-ribose 1-diphosphate <=> 1-(5-Phospho-D-ribosyl)-ATP. 1-(5-Phospho-D-ribosyl)-ATP + Diphosphate <=> ATP + 5-Phospho-alpha-D-ribose 1-diphosphate (R01071, EC 2.4.2.17). Catalysed by ATP phosphoribosyltransferase: CKO_00766.
2) 1-(5-Phospho-D-ribosyl)-ATP <=> Phosphoribosyl-AMP. 1-(5-Phospho-D-ribosyl)-ATP + H2O <=> Phosphoribosyl-AMP + Diphosphate (R04035, EC 3.6.1.31). Catalysed by phosphoribosyl-AMP cyclohydrolase / phosphoribosyl-ATP pyrophosphohydrolase: CKO_00759.
3) Phosphoribosyl-AMP <=> 5-(5-Phospho-D-ribosylaminoformimino)-1-(5-phosphoribosyl)-imidazole-4-carboxamide. Phosphoribosyl-AMP + H2O <=> 5-(5-Phospho-D-ribosylaminoformimino)-1-(5-phosphoribosyl)-imidazole-4-carboxamide (R04037, EC 3.5.4.19). Catalysed by phosphoribosyl-AMP cyclohydrolase: CKO_00923; phosphoribosyl-AMP cyclohydrolase / phosphoribosyl-ATP pyrophosphohydrolase: CKO_00759.
4) 5-(5-Phospho-D-ribosylaminoformimino)-1-(5-phosphoribosyl)-imidazole-4-carboxamide <=> N-(5'-Phospho-D-1'-ribulosylformimino)-5-amino-1-(5''-phospho-D-ribosyl)-4-imidazolecarboxamide (R04640, EC 5.3.1.16). Catalysed by phosphoribosylformimino-5-aminoimidazole carboxamide ribotide isomerase: CKO_00761.
5) N-(5'-Phospho-D-1'-ribulosylformimino)-5-amino-1-(5''-phospho-D-ribosyl)-4-imidazolecarboxamide <=> D-erythro-1-(Imidazol-4-yl)glycerol 3-phosphate. N-(5'-Phospho-D-1'-ribulosylformimino)-5-amino-1-(5''-phospho-D-ribosyl)-4-imidazolecarboxamide + L-Glutamine <=> D-erythro-1-(Imidazol-4-yl)glycerol 3-phosphate + 1-(5'-Phosphoribosyl)-5-amino-4-imidazolecarboxamide + L-Glutamate (R04558, EC 4.3.2.10). Catalysed by imidazole glycerol-phosphate synthase subunit HisF: CKO_00760; imidazole glycerol-phosphate synthase subunit HisH: CKO_00762.
6) D-erythro-1-(Imidazol-4-yl)glycerol 3-phosphate <=> 3-(Imidazol-4-yl)-2-oxopropyl phosphate. D-erythro-1-(Imidazol-4-yl)glycerol 3-phosphate <=> 3-(Imidazol-4-yl)-2-oxopropyl phosphate + H2O (R03457, EC 4.2.1.19). Catalysed by imidazoleglycerol-phosphate dehydratase / histidinol-phosphatase: CKO_00763.
7) 3-(Imidazol-4-yl)-2-oxopropyl phosphate <=> L-Histidinol phosphate. L-Histidinol phosphate + 2-Oxoglutarate <=> 3-(Imidazol-4-yl)-2-oxopropyl phosphate + L-Glutamate (R03243, EC 2.6.1.9). Catalysed by histidinol-phosphate aminotransferase: CKO_00764.
8) L-Histidinol phosphate <=> L-Histidinol. L-Histidinol phosphate + H2O <=> L-Histidinol + Orthophosphate (R03013, EC 3.1.3.15). Catalysed by imidazoleglycerol-phosphate dehydratase / histidinol-phosphatase: CKO_00763.
9) L-Histidinol <=> L-Histidinal. L-Histidinol + NAD+ <=> L-Histidinal + NADH + H+ (R03012, EC 1.1.1.23). Catalysed by histidinol dehydrogenase: CKO_00765.
10) L-Histidinal <=> L-Histidine. L-Histidinal + H2O + NAD+ <=> L-Histidine + NADH + H+ (R01163, EC 1.1.1.23). Catalysed by histidinol dehydrogenase: CKO_00765.

Reaction sequence 11:
1) UDP-N-acetyl-alpha-D-glucosamine <=> UDP-3-O-(3-hydroxytetradecanoyl)-N-acetylglucosamine. (3R)-3-Hydroxytetradecanoyl-[acyl-carrier protein] + UDP-N-acetyl-alpha-D-glucosamine <=> Acyl-carrier protein + UDP-3-O-(3-hydroxytetradecanoyl)-N-acetylglucosamine (R04567, EC 2.3.1.129). Catalysed by UDP-N-acetylglucosamine acyltransferase: CKO_03185.
2) UDP-3-O-(3-hydroxytetradecanoyl)-N-acetylglucosamine <=> UDP-3-O-(3-hydroxytetradecanoyl)-D-glucosamine. UDP-3-O-(3-hydroxytetradecanoyl)-N-acetylglucosamine + H2O <=> UDP-3-O-(3-hydroxytetradecanoyl)-D-glucosamine + Acetate (R04587, EC 3.5.1.108). Catalysed by UDP-3-O-[3-hydroxymyristoyl] N-acetylglucosamine deacetylase: CKO_03279.
3) UDP-3-O-(3-hydroxytetradecanoyl)-D-glucosamine <=> UDP-2,3-bis(3-hydroxytetradecanoyl)glucosamine. UDP-3-O-(3-hydroxytetradecanoyl)-D-glucosamine + (3R)-3-Hydroxytetradecanoyl-[acyl-carrier protein] <=> UDP-2,3-bis(3-hydroxytetradecanoyl)glucosamine + Acyl-carrier protein (R04550, EC 2.3.1.191). Catalysed by UDP-3-O-[3-hydroxymyristoyl] glucosamine N-acyltransferase: CKO_03187.
4) UDP-2,3-bis(3-hydroxytetradecanoyl)glucosamine <=> Lipid X. UDP-2,3-bis(3-hydroxytetradecanoyl)glucosamine + H2O <=> UMP + Lipid X (R04549, EC 3.6.1.54). Catalysed by UDP-2,3-diacylglucosamine hydrolase: CKO_02634.
5) UDP-2,3-bis(3-hydroxytetradecanoyl)glucosamine + Lipid X <=> Lipid A disaccharide. UDP-2,3-bis(3-hydroxytetradecanoyl)glucosamine + Lipid X <=> UDP + Lipid A disaccharide (R04606, EC 2.4.1.182). Catalysed by lipid-A-disaccharide synthase: CKO_03184.
6) Lipid A disaccharide <=> 2,3,2'3'-Tetrakis(3-hydroxytetradecanoyl)-D-glucosaminyl-1,6-beta-D-glucosamine 1,4'-bisphosphate. ATP + Lipid A disaccharide <=> ADP + 2,3,2'3'-Tetrakis(3-hydroxytetradecanoyl)-D-glucosaminyl-1,6-beta-D-glucosamine 1,4'-bisphosphate (R04657, EC 2.7.1.130). Catalysed by tetraacyldisaccharide 4'-kinase: CKO_02155.
7) 2,3,2'3'-Tetrakis(3-hydroxytetradecanoyl)-D-glucosaminyl-1,6-beta-D-glucosamine 1,4'-bisphosphate <=> 3-Deoxy-D-manno-octulosonyl-lipid IV(A). 2,3,2'3'-Tetrakis(3-hydroxytetradecanoyl)-D-glucosaminyl-1,6-beta-D-glucosamine 1,4'-bisphosphate + CMP-3-deoxy-D-manno-octulosonate <=> 3-Deoxy-D-manno-octulosonyl-lipid IV(A) + CMP (R04658, EC 2.4.99.12). Catalysed by 3-deoxy-D-manno-octulosonic-acid transferase: CKO_05090.
8) 3-Deoxy-D-manno-octulosonyl-lipid IV(A) <=> KDO2-lipid IVA. 3-Deoxy-D-manno-octulosonyl-lipid IV(A) + CMP-3-deoxy-D-manno-octulosonate <=> KDO2-lipid IVA + CMP (R05074, EC 2.4.99.13). Catalysed by 3-deoxy-D-manno-octulosonic-acid transferase: CKO_05090.
9) KDO2-lipid IVA <=> Lauroyl-KDO2-lipid IV(A). Dodecanoyl-[acyl-carrier protein] + KDO2-lipid IVA <=> Lauroyl-KDO2-lipid IV(A) + Acyl-carrier protein (R05146, EC 2.3.1.241). Catalysed by Kdo2-lipid IVA lauroyltransferase/acyltransferase: CKO_01833, CKO_02012.
10) Lauroyl-KDO2-lipid IV(A) <=> KDO2-lipid A. Tetradecanoyl-[acp] + Lauroyl-KDO2-lipid IV(A) <=> KDO2-lipid A + Acyl-carrier protein (R05075, EC 2.3.1.243). Catalysed by lauroyl-Kdo2-lipid IVA myristoyltransferase: CKO_01109.

Reaction sequence 12:
1) alpha-D-Glucose <=> alpha-D-Glucose 6-phosphate. ATP + alpha-D-Glucose <=> ADP + alpha-D-Glucose 6-phosphate (R01786, EC 2.7.1.2). Catalysed by glucokinase: CKO_00412.
2) alpha-D-Glucose 6-phosphate <=> D-Fructose 6-phosphate. Reaction R13199 (CKO_03893), as in step 9 of reaction sequence 6.
3) D-Fructose 6-phosphate <=> D-Fructose 1,6-bisphosphate. ATP + D-Fructose 6-phosphate <=> ADP + D-Fructose 1,6-bisphosphate (R00756, EC 2.7.1.11). Catalysed by 6-phosphofructokinase 1: CKO_03085; 6-phosphofructokinase 2: CKO_01748.
4) D-Fructose 1,6-bisphosphate <=> Glycerone phosphate + D-Glyceraldehyde 3-phosphate (R01068, EC 4.1.2.13). Catalysed by fructose-bisphosphate aldolase, class II: CKO_03797, CKO_04295; fructose-bisphosphate aldolase, class I: CKO_00687.
5) Glycerone phosphate <=> D-Glyceraldehyde 3-phosphate. D-Glyceraldehyde 3-phosphate <=> Glycerone phosphate (R01015, EC 5.3.1.1). Catalysed by triosephosphate isomerase (TIM): CKO_03079.
6) D-Glyceraldehyde 3-phosphate <=> 3-Phospho-D-glyceroyl phosphate. D-Glyceraldehyde 3-phosphate + Orthophosphate + NAD+ <=> 3-Phospho-D-glyceroyl phosphate + NADH + H+ (R01061, EC 1.2.1.12). Catalysed by glyceraldehyde 3-phosphate dehydrogenase (phosphorylating): CKO_00435, CKO_01450, CKO_01800.
7) 3-Phospho-D-glyceroyl phosphate <=> 3-Phospho-D-glycerate. ATP + 3-Phospho-D-glycerate <=> ADP + 3-Phospho-D-glyceroyl phosphate (R01512, EC 2.7.2.3). Catalysed by phosphoglycerate kinase: CKO_04296.
8) 3-Phospho-D-glycerate <=> 2-Phospho-D-glycerate. 2-Phospho-D-glycerate <=> 3-Phospho-D-glycerate (R01518, EC 5.4.2.11, 5.4.2.12). Catalysed by 2,3-bisphosphoglycerate-dependent phosphoglycerate mutase: CKO_02381; 2,3-bisphosphoglycerate-independent phosphoglycerate mutase: CKO_05070; 2,3-bisphosphoglycerate-dependent phosphoglycerate mutase: CKO_03391.
9) 2-Phospho-D-glycerate <=> Phosphoenolpyruvate. 2-Phospho-D-glycerate <=> Phosphoenolpyruvate + H2O (R00658, EC 4.2.1.11). Catalysed by enolase 1/2/3: CKO_01535, CKO_04134.
10) Phosphoenolpyruvate <=> Pyruvate. ATP + Pyruvate <=> ADP + Phosphoenolpyruvate (R00200, EC 2.7.1.40). Catalysed by pyruvate kinase: CKO_01110, CKO_01709.

Reaction sequence 13:
1) L-Aspartate <=> 4-Phospho-L-aspartate. ATP + L-Aspartate <=> ADP + 4-Phospho-L-aspartate (R00480, EC 2.7.2.4). Catalysed by aspartate kinase: CKO_03894; bifunctional aspartokinase / homoserine dehydrogenase 1: CKO_03385; bifunctional aspartokinase / homoserine dehydrogenase 2: CKO_03054.
2) 4-Phospho-L-aspartate <=> L-Aspartate 4-semialdehyde. L-Aspartate 4-semialdehyde + Orthophosphate + NADP+ <=> 4-Phospho-L-aspartate + NADPH + H+ (R02291, EC 1.2.1.11). Catalysed by aspartate-semialdehyde dehydrogenase: CKO_04853.
3) L-Aspartate 4-semialdehyde <=> (2S,4S)-4-Hydroxy-2,3,4,5-tetrahydrodipicolinate. L-Aspartate 4-semialdehyde + Pyruvate <=> (2S,4S)-4-Hydroxy-2,3,4,5-tetrahydrodipicolinate + H2O (R10147, EC 4.3.3.7). Catalysed by 4-hydroxy-tetrahydrodipicolinate synthase: CKO_00309.
4) (2S,4S)-4-Hydroxy-2,3,4,5-tetrahydrodipicolinate <=> 2,3,4,5-Tetrahydrodipicolinate. 2,3,4,5-Tetrahydrodipicolinate + NAD+ + H2O <=> (2S,4S)-4-Hydroxy-2,3,4,5-tetrahydrodipicolinate + NADH + H+ (R04198, EC 1.17.1.8). Catalysed by 4-hydroxy-tetrahydrodipicolinate reductase: CKO_03354. Alternatively: 2,3,4,5-Tetrahydrodipicolinate + NADP+ + H2O <=> (2S,4S)-4-Hydroxy-2,3,4,5-tetrahydrodipicolinate + NADPH + H+ (R04199, EC 1.17.1.8). Catalysed by 4-hydroxy-tetrahydrodipicolinate reductase: CKO_03354.
5) 2,3,4,5-Tetrahydrodipicolinate <=> N-Succinyl-2-L-amino-6-oxoheptanedioate. Succinyl-CoA + 2,3,4,5-Tetrahydrodipicolinate + H2O <=> CoA + N-Succinyl-2-L-amino-6-oxoheptanedioate (R04365, EC 2.3.1.117). Catalysed by 2,3,4,5-tetrahydropyridine-2,6-dicarboxylate N-succinyltransferase: CKO_03203.
6) N-Succinyl-2-L-amino-6-oxoheptanedioate <=> N-Succinyl-LL-2,6-diaminoheptanedioate. N-Succinyl-LL-2,6-diaminoheptanedioate + 2-Oxoglutarate <=> N-Succinyl-2-L-amino-6-oxoheptanedioate + L-Glutamate (R04475, EC 2.6.1.17). Catalysed by acetylornithine/N-succinyldiaminopimelate aminotransferase: CKO_04780.
7) N-Succinyl-LL-2,6-diaminoheptanedioate <=> LL-2,6-Diaminoheptanedioate. N-Succinyl-LL-2,6-diaminoheptanedioate + H2O <=> Succinate + LL-2,6-Diaminoheptanedioate (R02734, EC 3.5.1.18). Catalysed by succinyl-diaminopimelate desuccinylase: CKO_00316.
8) LL-2,6-Diaminoheptanedioate <=> meso-2,6-Diaminoheptanedioate (R02735, EC 5.1.1.7). Catalysed by diaminopimelate epimerase: CKO_00151.
9) meso-2,6-Diaminoheptanedioate <=> L-Lysine. meso-2,6-Diaminoheptanedioate <=> L-Lysine + CO2 (R00451, EC 4.1.1.20). Catalysed by diaminopimelate decarboxylase: CKO_04214.

Reaction sequence 14 (genes listed for only part of it):
1) L-Aspartate <=> 4-Phospho-L-aspartate. Reaction R00480 (CKO_03894, CKO_03385, CKO_03054), as in step 1 of reaction sequence 13.
2) 4-Phospho-L-aspartate <=> L-Aspartate 4-semialdehyde. Reaction R02291 (CKO_04853), as in step 2 of reaction sequence 13.
3) L-Aspartate 4-semialdehyde <=> L-Homoserine. L-Homoserine + NAD+ <=> L-Aspartate 4-semialdehyde + NADH + H+ (R01773, EC 1.1.1.3). Catalysed by bifunctional aspartokinase / homoserine dehydrogenase 1: CKO_03385; bifunctional aspartokinase / homoserine dehydrogenase 2: CKO_03054. Alternatively: L-Homoserine + NADP+ <=> L-Aspartate 4-semialdehyde + NADPH + H+ (R01775, EC 1.1.1.3). Catalysed by bifunctional aspartokinase / homoserine dehydrogenase 1: CKO_03385; bifunctional aspartokinase / homoserine dehydrogenase 2: CKO_03054.
4) L-Homoserine <=> O-Succinyl-L-homoserine. Succinyl-CoA + L-Homoserine <=> CoA + O-Succinyl-L-homoserine (R01777, EC 2.3.1.46). Catalysed by homoserine O-succinyltransferase/O-acetyltransferase: CKO_03907.
5) O-Succinyl-L-homoserine <=> L-Cystathionine. O-Succinyl-L-homoserine + L-Cysteine <=> L-Cystathionine + Succinate (R03260, EC 2.5.1.48). Catalysed by cystathionine gamma-synthase: CKO_03055.
6) From the product of step 3: L-Homoserine <=> O-Phospho-L-homoserine. ATP + L-Homoserine <=> ADP + O-Phospho-L-homoserine (R01771, EC 2.7.1.39). Catalysed by homoserine kinase: CKO_03384.
7) O-Phospho-L-homoserine <=> L-Cystathionine. Reaction R13363. No gene is listed for this step.
8) L-Cystathionine <=> L-Homocysteine. L-Cystathionine + H2O <=> L-Homocysteine + Ammonia + Pyruvate (R01286, EC 4.4.1.13). Catalysed by cysteine-S-conjugate beta-lyase: CKO_03454, CKO_04402; cysteine-S-conjugate beta-lyase: CKO_01629, CKO_04539.
9) L-Homocysteine <=> L-Methionine. 5-Methyltetrahydrofolate + L-Homocysteine <=> Tetrahydrofolate + L-Methionine (R00946, EC 2.1.1.13). Catalysed by 5-methyltetrahydrofolate--homocysteine methyltransferase: CKO_03902. Alternatively: 5-Methyltetrahydropteroyltri-L-glutamate + L-Homocysteine <=> Tetrahydropteroyltri-L-glutamate + L-Methionine (R04405, EC 2.1.1.14). Catalysed by 5-methyltetrahydropteroyltriglutamate--homocysteine methyltransferase: CKO_00171, CKO_02941.

Reaction sequence 15:
1) Cob(II)yrinate a,c diamide <=> Adenosyl cobyrinate a,c diamide. 2 ATP + 2 Cob(II)yrinate a,c diamide + [Reduced NADPH---hemoprotein reductase] <=> 2 Triphosphate + 2 Adenosyl cobyrinate a,c diamide + [Oxidized NADPH---hemoprotein reductase] (R12184, EC 2.5.1.17). Catalysed by cob(I)alamin adenosyltransferase: CKO_01344, CKO_02425.
2) Adenosyl cobyrinate a,c diamide <=> Adenosyl cobyrinate hexaamide. Adenosyl cobyrinate a,c diamide + 4 L-Glutamine + 4 ATP + 4 H2O <=> Adenosyl cobyrinate hexaamide + 4 L-Glutamate + 4 Orthophosphate + 4 ADP (R05225, EC 6.3.5.10). Catalysed by adenosylcobyric acid synthase: CKO_00819.
3) Adenosyl cobyrinate hexaamide <=> Adenosyl cobinamide. ATP + Adenosyl cobyrinate hexaamide + (R)-1-Aminopropan-2-ol <=> ADP + Orthophosphate + Adenosyl cobinamide (R07302, EC 6.3.1.10). Catalysed by adenosylcobinamide-phosphate synthase: CKO_00804.
4) Adenosyl cobinamide <=> Adenosyl cobinamide phosphate. Adenosyl cobinamide + ATP <=> Adenosyl cobinamide phosphate + ADP (R05221, EC 2.7.1.156). Catalysed by adenosylcobinamide kinase / adenosylcobinamide-phosphate guanylyltransferase: CKO_00820. Alternatively: Adenosyl cobinamide + GTP <=> Adenosyl cobinamide phosphate + GDP (R06558, EC 2.7.1.156). Catalysed by adenosylcobinamide kinase / adenosylcobinamide-phosphate guanylyltransferase: CKO_00820.
  Alternative to steps 3-4: Adenosyl cobyrinate hexaamide <=> Adenosyl cobinamide phosphate. Adenosyl cobyrinate hexaamide + D-1-Aminopropan-2-ol O-phosphate + ATP <=> Adenosyl cobinamide phosphate + ADP + Orthophosphate (R06529, EC 6.3.1.10). Catalysed by adenosylcobinamide-phosphate synthase: CKO_00804.
5) Adenosyl cobinamide phosphate <=> Adenosine-GDP-cobinamide. Adenosyl cobinamide phosphate + GTP <=> Adenosine-GDP-cobinamide + Diphosphate (R05222, EC 2.7.7.62). Catalysed by adenosylcobinamide kinase / adenosylcobinamide-phosphate guanylyltransferase: CKO_00820.
6) New starting compound: Dimethylbenzimidazole <=> N1-(5-Phospho-alpha-D-ribosyl)-5,6-dimethylbenzimidazole. Nicotinate D-ribonucleotide + Dimethylbenzimidazole <=> Nicotinate + N1-(5-Phospho-alpha-D-ribosyl)-5,6-dimethylbenzimidazole + H+ (R04148, EC 2.4.2.21). Catalysed by nicotinate-nucleotide--dimethylbenzimidazole phosphoribosyltransferase: CKO_00822.
7) N1-(5-Phospho-alpha-D-ribosyl)-5,6-dimethylbenzimidazole <=> alpha-Ribazole. N1-(5-Phospho-alpha-D-ribosyl)-5,6-dimethylbenzimidazole + H2O <=> alpha-Ribazole + Orthophosphate (R04594, EC 3.1.3.73). Catalysed by alpha-ribazole phosphatase: CKO_02519.
8) Adenosine-GDP-cobinamide + alpha-Ribazole <=> Cobamide coenzyme. Cobamide coenzyme + GMP <=> Adenosine-GDP-cobinamide + alpha-Ribazole (R05223, EC 2.7.8.26). Catalysed by adenosylcobinamide-GDP ribazoletransferase: CKO_00821.

Reaction sequence 16:
1) Malonyl-[acyl-carrier protein] <=> Malonyl-[acp] methyl ester. S-Adenosyl-L-methionine + Malonyl-[acyl-carrier protein] <=> S-Adenosyl-L-homocysteine + Malonyl-[acp] methyl ester (R09543, EC 2.1.1.197). Catalysed by malonyl-CoA O-methyltransferase: CKO_02351.

The pathway described above: Metabolic pathways - Citrobacter koseri
KEGG pathway cko01100
